Pathway: Biosynthesis of secondary metabolites - Pseudomonas qingdaonensis (part 2 of 3)
KEGG pathway pqi01110
Organism: Pseudomonas qingdaonensis (Prokaryotes > Bacteria > other Gammaproteobacteria > Pseudomonas)
The steps and any description are KEGG's general ones. This genome's genes are matched to them by orthology.
Only part of this genome's gene assignments is listed here.

Glyoxylate cycle (module M00012, partly present):
3. cis-Aconitate <=> Isocitrate. Isocitrate <=> cis-Aconitate + H2O (R01900, EC 4.2.1.3). Catalysed by aconitate hydratase: acnA; aconitate hydratase 2 / 2-methylisocitrate dehydratase: acnB.
4. Isocitrate <=> Glyoxylate. Isocitrate <=> Succinate + Glyoxylate (R00479, EC 4.1.3.1). Catalysed by isocitrate/methylisocitrate lyase: aceA (KH389_16505).
5. Acetyl-CoA + Glyoxylate <=> (S)-Malate. (S)-Malate + CoA <=> Acetyl-CoA + H2O + Glyoxylate (R00472, EC 2.3.3.9). Catalysed by malate synthase: KH389_16990, KH389_24885.
6. (S)-Malate <=> Oxaloacetate. Reaction R00342.

Trehalose biosynthesis, D-glucose-1P => trehalose (module M00565, partly present):
1. D-Glucose 1-phosphate <=> ADP-glucose. Reaction R00948.
2. ADP-glucose <=> Amylose. ADP-glucose + Amylose <=> ADP + Amylose (R02421, EC 2.4.1.21). Catalysed by starch synthase: glgA (KH389_14975).
3. Amylose <=> Starch (R02110, EC 2.4.1.18). Catalysed by 1,4-alpha-glucan branching enzyme: glgB (KH389_11835).
4. Starch <=> Maltodextrin. Starch + n H2O <=> (n+1) Maltodextrin (R11261, EC 3.2.1.68). Catalysed by isoamylase: glgX (KH389_15000).
5. Maltodextrin <=> 1-alpha-D-[(1->4)-alpha-D-Glucosyl](n-1)-alpha-D-glucopyranoside (R01824, EC 5.4.99.15). Catalysed by (1->4)-alpha-D-glucan 1-alpha-D-glucosylmutase: KH389_14990.
6. 1-alpha-D-[(1->4)-alpha-D-Glucosyl](n-1)-alpha-D-glucopyranoside <=> alpha,alpha-Trehalose. 1-alpha-D-[(1->4)-alpha-D-Glucosyl](n-1)-alpha-D-glucopyranoside + H2O <=> alpha,alpha-Trehalose + Maltodextrin (R11256, EC 3.2.1.141). Catalysed by maltooligosyltrehalose trehalohydrolase: treZ (KH389_14980).

Ornithine-ammonia cycle (module M00978, partly present):
1. Ammonia <=> L-Glutamine. ATP + L-Glutamate + Ammonia <=> ADP + Orthophosphate + L-Glutamine (R00253, EC 6.3.1.2). Catalysed by glutamine synthetase: glnA (KH389_01680), KH389_07725, KH389_08230, KH389_16705, KH389_25785, KH389_25790, KH389_26585.
2. L-Glutamine <=> Carbamoyl phosphate. 2 ATP + L-Glutamine + HCO3- + H2O <=> 2 ADP + Orthophosphate + L-Glutamate + Carbamoyl phosphate (R00575, EC 6.3.5.5). Catalysed by carbamoyl-phosphate synthase large subunit: KH389_01250, carB (KH389_23210); carbamoyl-phosphate synthase small subunit: carA (KH389_23215).
3. Carbamoyl phosphate <=> L-Citrulline. Carbamoyl phosphate + L-Ornithine <=> Orthophosphate + L-Citrulline (R01398, EC 2.1.3.3). Catalysed by ornithine carbamoyltransferase: KH389_05225, argF (KH389_21000).
4. L-Citrulline <=> N-(L-Arginino)succinate. ATP + L-Citrulline + L-Aspartate <=> AMP + Diphosphate + N-(L-Arginino)succinate (R01954, EC 6.3.4.5). Catalysed by argininosuccinate synthase: KH389_20955.
5. N-(L-Arginino)succinate <=> L-Arginine. N-(L-Arginino)succinate <=> Fumarate + L-Arginine (R01086, EC 4.3.2.1). Catalysed by argininosuccinate lyase: argH (KH389_26100).
6. L-Arginine <=> CO2 + Ammonia. Reaction R13308.

Pantothenate biosynthesis, valine/L-aspartate => pantothenate (module M00119, partly present):
1. L-Valine <=> 3-Methyl-2-oxobutanoic acid. Reaction R01214 (KH389_09750), as in step 5 of module M00019.
2. 3-Methyl-2-oxobutanoic acid <=> 2-Dehydropantoate. 5,10-Methylenetetrahydrofolate + 3-Methyl-2-oxobutanoic acid + H2O <=> Tetrahydrofolate + 2-Dehydropantoate (R01226, EC 2.1.2.11). Catalysed by 3-methyl-2-oxobutanoate hydroxymethyltransferase: panB (KH389_23075), panB (KH389_24740).
3. 2-Dehydropantoate <=> (R)-Pantoate. (R)-Pantoate + NADP+ <=> 2-Dehydropantoate + NADPH + H+ (R02472, EC 1.1.1.169). Catalysed by 2-dehydropantoate 2-reductase: KH389_21935.
4. New starting compound: L-Aspartate <=> beta-Alanine. Reaction R00489.
5. (R)-Pantoate + beta-Alanine <=> Pantothenate. ATP + (R)-Pantoate + beta-Alanine <=> AMP + Diphosphate + Pantothenate (R02473, EC 6.3.2.1). Catalysed by pantoate--beta-alanine ligase: panC (KH389_23080).

C10-C20 isoprenoid biosynthesis, bacteria (module M00364, partly present):
1. Dimethylallyl diphosphate + Isopentenyl diphosphate <=> Geranyl diphosphate. Dimethylallyl diphosphate + Isopentenyl diphosphate <=> Diphosphate + Geranyl diphosphate (R01658, EC 2.5.1.1). Catalysed by geranylgeranyl diphosphate synthase, type II: ispA (KH389_23960).
2. Geranyl diphosphate + Isopentenyl diphosphate <=> trans,trans-Farnesyl diphosphate. Geranyl diphosphate + Isopentenyl diphosphate <=> Diphosphate + trans,trans-Farnesyl diphosphate (R02003, EC 2.5.1.10). Catalysed by geranylgeranyl diphosphate synthase, type II: ispA.
3. trans,trans-Farnesyl diphosphate + Isopentenyl diphosphate <=> Geranylgeranyl diphosphate. trans,trans-Farnesyl diphosphate + Isopentenyl diphosphate <=> Diphosphate + Geranylgeranyl diphosphate (R02061, EC 2.5.1.29). Catalysed by geranylgeranyl diphosphate synthase, type II: ispA.

dTDP-6-deoxy-D-allose biosynthesis (module M00794, partly present):
1. dTDP-4-oxo-6-deoxy-D-glucose <=> dTDP-4-oxo-6-deoxy-D-allose. Reaction R06437.
2. dTDP-4-oxo-6-deoxy-D-allose <=> dTDP-6-deoxy-D-allose. dTDP-6-deoxy-D-allose + NAD+ <=> dTDP-4-oxo-6-deoxy-D-allose + NADH + H+ (R06438, EC 1.1.1.364). Catalysed by dTDP-4-dehydro-6-deoxy-alpha-D-gulose 4-ketoreductase: KH389_01255. Alternatively: dTDP-6-deoxy-D-allose + NADP+ <=> dTDP-4-oxo-6-deoxy-D-allose + NADPH + H+ (R10573, EC 1.1.1.364). Catalysed by dTDP-4-dehydro-6-deoxy-alpha-D-gulose 4-ketoreductase: KH389_01255.

Further reactions:
3-Oxo-OPC8-CoA <=> OPC6-CoA. OPC6-CoA + Acetyl-CoA <=> CoA + 3-Oxo-OPC8-CoA (R07891, EC 2.3.1.16). Catalysed by acetyl-CoA acyltransferase: fadA (KH389_18560).
3-Oxo-OPC6-CoA <=> OPC4-CoA. OPC4-CoA + Acetyl-CoA <=> CoA + 3-Oxo-OPC6-CoA (R07895, EC 2.3.1.16). Catalysed by acetyl-CoA acyltransferase: fadA.
3-Oxo-OPC4-CoA <=> (+)-7-Isojasmonic acid CoA. (+)-7-Isojasmonic acid CoA + Acetyl-CoA <=> CoA + 3-Oxo-OPC4-CoA (R07899, EC 2.3.1.16). Catalysed by acetyl-CoA acyltransferase: fadA.
Acetyl-CoA <=> Acetoacetyl-CoA. 2 Acetyl-CoA <=> CoA + Acetoacetyl-CoA (R00238, EC 2.3.1.16, 2.3.1.9). Catalysed by acetyl-CoA C-acetyltransferase: KH389_03080, KH389_09960, KH389_11085, KH389_12550; acetyl-CoA acyltransferase: fadA.
trans-Anhydromevalonate 5-phosphate <=> Isopentenyl phosphate. trans-Anhydromevalonate 5-phosphate <=> Isopentenyl phosphate + CO2 (R12895, EC 4.1.1.126). Catalysed by flavin prenyltransferase: ubiX.
1,4-Dihydroxy-2-naphthoyl-CoA <=> 1,4-Dihydroxy-2-naphthoate. 1,4-Dihydroxy-2-naphthoyl-CoA + H2O <=> 1,4-Dihydroxy-2-naphthoate + CoA (R07262, EC 3.1.2.28). Catalysed by 1,4-dihydroxy-2-naphthoyl-CoA hydrolase: KH389_09450.
2-Phosphoglycolate <=> Glycolate. 2-Phosphoglycolate + H2O <=> Glycolate + Orthophosphate (R01334, EC 3.1.3.18). Catalysed by phosphoglycolate phosphatase: KH389_00215, KH389_19340, KH389_24530.
Glycolate + Oxygen <=> Glyoxylate + Hydrogen peroxide (R00475, EC 1.1.3.15). Catalysed by glycolate dehydrogenase FAD-linked subunit: glcD (KH389_16970); glycolate dehydrogenase FAD-binding subunit: glcE (KH389_16975); glycolate dehydrogenase iron-sulfur subunit: glcF (KH389_16980).
Hydrogen peroxide <=> Oxygen. 2 Hydrogen peroxide <=> Oxygen + 2 H2O (R00009, EC 1.11.1.6). Catalysed by catalase: katE (KH389_00325), KH389_16795, KH389_24160.
Glycine <=> L-Serine. 5,10-Methylenetetrahydrofolate + Glycine + H2O <=> Tetrahydrofolate + L-Serine (R00945, EC 2.1.2.1). Catalysed by glycine hydroxymethyltransferase: KH389_03500, KH389_25075.
Hydroxypyruvate <=> D-Glycerate. D-Glycerate + NAD+ <=> Hydroxypyruvate + NADH + H+ (R01388, EC 1.1.1.29, 1.1.1.81). Catalysed by glycerate dehydrogenase: KH389_04100; glyoxylate/hydroxypyruvate/2-ketogluconate reductase: KH389_22415.
Hydroxypyruvate <=> D-Glycerate. D-Glycerate + NADP+ <=> Hydroxypyruvate + NADPH + H+ (R01392, EC 1.1.1.79, 1.1.1.81). Catalysed by glyoxylate/hydroxypyruvate/2-ketogluconate reductase: KH389_22415.
Glycine <=> Ammonia. Glycine + Tetrahydrofolate + NAD+ <=> 5,10-Methylenetetrahydrofolate + Ammonia + CO2 + NADH + H+ (R01221, EC 1.4.1.27). Catalysed by glycine cleavage system P protein (glycine dehydrogenase): gcvP (KH389_05200); dihydrolipoyl dehydrogenase: lpdA (KH389_08205), lpdA (KH389_09335), lpdA (KH389_26975); glycine cleavage system T protein (aminomethyltransferase): gcvT (KH389_05190), gcvT (KH389_25850); glycine cleavage system H protein: gcvH (KH389_05205), gcvH (KH389_25845).
Demethylmenaquinol <=> Menaquinol. Demethylmenaquinol + S-Adenosyl-L-methionine <=> Menaquinol + S-Adenosyl-L-homocysteine (R09736, EC 2.1.1.163). Catalysed by demethylmenaquinone methyltransferase / 2-methoxy-6-polyprenyl-1,4-benzoquinol methylase: ubiE.
D-Fructose 6-phosphate <=> D-Mannose 6-phosphate. D-Mannose 6-phosphate <=> D-Fructose 6-phosphate (R00772, EC 5.3.1.8). Catalysed by mannose-1-phosphate guanylyltransferase / mannose-6-phosphate isomerase: KH389_18620, KH389_22300.
D-Mannose 6-phosphate <=> D-Mannose 1-phosphate (R01818, EC 5.4.2.8). Catalysed by phosphomannomutase / phosphoglucomutase: KH389_26535.
D-Mannose 1-phosphate <=> GDP-mannose. GTP + D-Mannose 1-phosphate <=> Diphosphate + GDP-mannose (R00885, EC 2.7.7.13). Catalysed by mannose-1-phosphate guanylyltransferase: KH389_19770; mannose-1-phosphate guanylyltransferase / mannose-6-phosphate isomerase: KH389_18620, KH389_22300.
Anthraniloyl-CoA <=> 2-Methylquinolin-4-ol. Anthraniloyl-CoA + 2 Malonyl-CoA <=> 2-Methylquinolin-4-ol + 3 CO2 + 3 CoA (R12049, EC 2.3.1.-). Catalysed by acyl carrier protein: acpP (KH389_19300).
Indoleglycerol phosphate <=> Indole. Indoleglycerol phosphate <=> Indole + D-Glyceraldehyde 3-phosphate (R02340, EC 4.2.1.20). Catalysed by tryptophan synthase alpha chain: trpA; tryptophan synthase beta chain: trpB.
L-Methionine <=> S-Adenosyl-L-methionine. Orthophosphate + Diphosphate + S-Adenosyl-L-methionine <=> ATP + L-Methionine + H2O (R00177, EC 2.5.1.6). Catalysed by S-adenosylmethionine synthetase: metK (KH389_02090).
L-4-Hydroxyphenylglycine + L-Arginine + L-Serine <=> Nocardicin G. 5 ATP + 3 L-4-Hydroxyphenylglycine + L-Arginine + L-Serine + H2O <=> 5 AMP + 5 Diphosphate + Nocardicin G + L-4-Hydroxyphenylglycyl-L-arginine (R10880). Catalysed by MbtH protein: KH389_09795.
L-Tryptophan <=> Tryptamine. L-Tryptophan <=> Tryptamine + CO2 (R00685, EC 4.1.1.105, 4.1.1.28). Catalysed by aromatic-L-amino-acid/L-tryptophan decarboxylase: KH389_10290.
N6-Hydroxy-L-lysine <=> N6-Acetyl-N6-hydroxy-L-lysine. Acetyl-CoA + N6-Hydroxy-L-lysine <=> CoA + N6-Acetyl-N6-hydroxy-L-lysine (R03168, EC 2.3.1.102). Catalysed by acetyl CoA:N6-hydroxylysine acetyl transferase: KH389_09045.
L-Arogenate <=> L-Phenylalanine. L-Arogenate <=> L-Phenylalanine + H2O + CO2 (R00691, EC 4.2.1.51). Catalysed by chorismate mutase / prephenate dehydratase: pheA.
3-Dehydroshikimate <=> 3,4-Dihydroxybenzoate. 3-Dehydroshikimate <=> 3,4-Dihydroxybenzoate + H2O (R01627, EC 4.2.1.118). Catalysed by 3-dehydroshikimate dehydratase: KH389_07630; 3-dehydroshikimate dehydratase: KH389_03370.
L-Glutamate + L-Cysteine => gamma-L-Glutamyl-L-cysteine. ATP + L-Glutamate + L-Cysteine <=> ADP + Orthophosphate + gamma-L-Glutamyl-L-cysteine (R00894, EC 6.3.2.2). Catalysed by glutamate---cysteine ligase: gshA (KH389_01055).
trans,trans-Farnesyl diphosphate <=> di-trans,poly-cis-Undecaprenyl diphosphate. trans,trans-Farnesyl diphosphate + 8 Isopentenyl diphosphate <=> di-trans,poly-cis-Undecaprenyl diphosphate + 8 Diphosphate (R06447, EC 2.5.1.31). Catalysed by undecaprenyl diphosphate synthase: uppS (KH389_05960).
trans,trans-Farnesyl diphosphate <=> all-trans-Octaprenyl diphosphate. trans,trans-Farnesyl diphosphate + 5 Isopentenyl diphosphate <=> all-trans-Octaprenyl diphosphate + 5 Diphosphate (R09248, EC 2.5.1.90). Catalysed by octaprenyl-diphosphate synthase: KH389_03710.
Acyl-carrier protein + Malonyl-CoA <=> Malonyl-[acyl-carrier protein]. Malonyl-CoA + Acyl-carrier protein <=> CoA + Malonyl-[acyl-carrier protein] (R01626, EC 2.3.1.39). Catalysed by [acyl-carrier-protein] S-malonyltransferase: fabD (KH389_19310).
Acetyl-CoA <=> Malonyl-CoA. ATP + Acetyl-CoA + HCO3- <=> ADP + Orthophosphate + Malonyl-CoA (R00742, EC 6.4.1.2). Catalysed by acetyl-CoA carboxylase, biotin carboxylase subunit: accC (KH389_02885); acetyl-CoA carboxylase carboxyl transferase subunit alpha: KH389_06020; acetyl-CoA carboxylase carboxyl transferase subunit beta: accD (KH389_19115).
Acetate <=> Acetyl-CoA. ATP + Acetate + CoA <=> AMP + Diphosphate + Acetyl-CoA (R00235, EC 6.2.1.1). Catalysed by acetyl-CoA synthetase: acs (KH389_08040), KH389_09950, acs (KH389_23090).
Propanoyl-CoA + Acetyl-CoA <=> 2-Methylacetoacetyl-CoA. Propanoyl-CoA + Acetyl-CoA <=> CoA + 2-Methylacetoacetyl-CoA (R00927, EC 2.3.1.16). Catalysed by acetyl-CoA acyltransferase: fadA.
cis-beta-D-Glucosyl-2-hydroxycinnamate <=> cis-2-Hydroxycinnamate. cis-beta-D-Glucosyl-2-hydroxycinnamate + H2O <=> cis-2-Hydroxycinnamate + D-Glucose (R04998, EC 3.2.1.21). Catalysed by beta-glucosidase: bglX (KH389_21450).
Acetaldehyde <=> Acetate. Acetaldehyde + NADP+ + H2O <=> Acetate + NADPH + H+ (R00711, EC 1.2.1.-). Catalysed by aldehyde dehydrogenase: KH389_09980, KH389_23710.
Malonyl-CoA <=> Dodecanoyl-[acyl-carrier protein]. Malonyl-CoA + Acetyl-CoA <=> Dodecanoyl-[acyl-carrier protein] (R11671). Catalysed by 3-oxoacyl-[acyl-carrier protein] reductase: KH389_03075, fabG (KH389_19305), KH389_22330; enoyl-[acyl-carrier protein] reductase I: KH389_18090; [acyl-carrier-protein] S-malonyltransferase: fabD.
4-Hydroxybenzoyl-CoA <=> 4-Hydroxybenzoate. 4-Hydroxybenzoyl-CoA + H2O <=> 4-Hydroxybenzoate + CoA (R01301, EC 3.1.2.23). Catalysed by 4-hydroxybenzoyl-CoA thioesterase: ybgC (KH389_06760).
L-Aspartate <=> Oxaloacetate. L-Aspartate + 2-Oxoglutarate <=> Oxaloacetate + L-Glutamate (R00355, EC 2.6.1.1). Catalysed by aspartate aminotransferase: KH389_11290; aspartate aminotransferase: KH389_08015.
Oxaloacetate <=> Phosphoenolpyruvate. ATP + Oxaloacetate <=> ADP + Phosphoenolpyruvate + CO2 (R00341, EC 4.1.1.49). Catalysed by phosphoenolpyruvate carboxykinase (ATP): KH389_01105.
Pyruvate <=> Phosphoenolpyruvate. ATP + Pyruvate + H2O <=> AMP + Phosphoenolpyruvate + Orthophosphate (R00199, EC 2.7.9.2). Catalysed by pyruvate, water dikinase: ppsA (KH389_18820).
Pyruvate <=> Phosphoenolpyruvate. ATP + Pyruvate <=> ADP + Phosphoenolpyruvate (R00200, EC 2.7.1.40). Catalysed by pyruvate kinase: pyk (KH389_08725), pyk (KH389_21725).
Pyruvate <=> Acetyl-CoA. Pyruvate + CoA + NAD+ <=> Acetyl-CoA + CO2 + NADH + H+ (R00209, EC 1.2.1.104). Catalysed by pyruvate dehydrogenase E1 component: aceE (KH389_14415), mdeB (KH389_22155), aceE (KH389_24970); dihydrolipoyl dehydrogenase: lpdA; pyruvate dehydrogenase E2 component (dihydrolipoyllysine-residue acetyltransferase): KH389_02860, aceF (KH389_24975).
4-Coumarate <=> 4-Hydroxystyrene. 4-Coumarate <=> 4-Hydroxystyrene + CO2 (R02952, EC 4.1.1.102). Catalysed by flavin prenyltransferase: ubiX.
Sinapyl alcohol <=> Syringyl lignin (R03919, EC 1.11.1.21). Catalysed by catalase-peroxidase: katG (KH389_10605).
3,4-Dihydroxy-L-phenylalanine <=> Dopamine. 3,4-Dihydroxy-L-phenylalanine <=> Dopamine + CO2 (R02080, EC 4.1.1.28). Catalysed by aromatic-L-amino-acid/L-tryptophan decarboxylase: KH389_10290.
Dopamine <=> 3,4-Dihydroxyphenylacetaldehyde. Dopamine + H2O + Oxygen <=> 3,4-Dihydroxyphenylacetaldehyde + Ammonia + Hydrogen peroxide (R04300, EC 1.4.3.4). Catalysed by monoamine oxidase: KH389_01995.
L-Tyrosine <=> 3-(4-Hydroxyphenyl)pyruvate. L-Tyrosine + 2-Oxoglutarate <=> 3-(4-Hydroxyphenyl)pyruvate + L-Glutamate (R00734, EC 2.6.1.1, 2.6.1.57, 2.6.1.9). Catalysed by aspartate aminotransferase: KH389_11290; aspartate aminotransferase: KH389_08015; histidinol-phosphate aminotransferase: KH389_05110; aromatic-amino-acid transaminase: KH389_13725, KH389_19240.
L-Tyrosine <=> Tyramine. L-Tyrosine <=> Tyramine + CO2 (R00736, EC 4.1.1.28). Catalysed by aromatic-L-amino-acid/L-tryptophan decarboxylase: KH389_10290.
Coniferyl alcohol <=> Guaiacyl lignin (R02596, EC 1.11.1.21). Catalysed by catalase-peroxidase: katG.
4-Coumaryl alcohol <=> p-Hydroxyphenyl lignin (R04007, EC 1.11.1.21). Catalysed by catalase-peroxidase: katG.
Dimethylallyl diphosphate <=> tRNA containing 6-isopentenyladenosine. Dimethylallyl diphosphate + tRNA adenine <=> Diphosphate + tRNA containing 6-isopentenyladenosine (R01122, EC 2.5.1.75). Catalysed by tRNA dimethylallyltransferase: miaA (KH389_02435).
Dimethylallyl diphosphate <=> 1-Hydroxy-2-methyl-2-butenyl 4-diphosphate. Dimethylallyl diphosphate + 2 Oxidized ferredoxin + H2O <=> 1-Hydroxy-2-methyl-2-butenyl 4-diphosphate + 2 Reduced ferredoxin + 2 H+ (R08210, EC 1.17.7.4). Catalysed by 4-hydroxy-3-methylbut-2-en-1-yl diphosphate reductase: ispH.
Menaquinone <=> Menaquinol. Menaquinone + H+ + NADH <=> Menaquinol + NAD+ (R02964, EC 1.6.5.2). Catalysed by NAD(P)H dehydrogenase (quinone): wrbA (KH389_20480); NAD(P)H dehydrogenase (quinone): KH389_15820.
2,3-Dihydroxybenzoate <=> Enterochelin. 6 ATP + 3 2,3-Dihydroxybenzoate + 3 L-Serine <=> Enterochelin + 6 AMP + 6 Diphosphate (R07644, EC 6.3.2.14). Catalysed by enterobactin synthetase component D / holo-[acyl-carrier protein] synthase: KH389_20535.
Phylloquinol <=> Phylloquinone. Phylloquinone + NADH + H+ <=> Phylloquinol + NAD+ (R03816, EC 1.6.5.2). Catalysed by NAD(P)H dehydrogenase (quinone): wrbA; NAD(P)H dehydrogenase (quinone): KH389_15820.
L-Valine <=> 3-Methyl-2-oxobutanoic acid. L-Valine + Pyruvate <=> 3-Methyl-2-oxobutanoic acid + L-Alanine (R01215, EC 2.6.1.66). Catalysed by alanine-synthesizing transaminase: KH389_19480.
L-Valine <=> 3-Methyl-2-oxobutanoic acid. L-Valine + H2O + NAD+ <=> 3-Methyl-2-oxobutanoic acid + Ammonia + NADH + H+ (R01434, EC 1.4.1.9). Catalysed by leucine dehydrogenase: KH389_22495.
L-Isoleucine <=> (S)-3-Methyl-2-oxopentanoic acid. L-Isoleucine + NAD+ + H2O <=> (S)-3-Methyl-2-oxopentanoic acid + Ammonia + NADH + H+ (R02196, EC 1.4.1.9). Catalysed by leucine dehydrogenase: KH389_22495.
2-Oxoglutarate <=> Succinyl-CoA. 2-Oxoglutarate + CoA + NAD+ <=> Succinyl-CoA + CO2 + NADH + H+ (R08549, EC 1.2.1.105). Catalysed by 2-oxoglutarate dehydrogenase E1 component: KH389_09325; dihydrolipoyl dehydrogenase: lpdA; 2-oxoglutarate dehydrogenase E2 component (dihydrolipoamide succinyltransferase): odhB (KH389_09330).
L-Glutamate <=> 2-Oxoglutarate. 2 L-Glutamate + NADP+ <=> L-Glutamine + 2-Oxoglutarate + NADPH + H+ (R00114, EC 1.4.1.13). Catalysed by glutamate synthase (NADPH) large chain: gltB (KH389_25310); glutamate synthase (NADPH) small chain: KH389_25305.
L-Glutamate <=> L-Glutamyl 5-phosphate. ATP + L-Glutamate <=> ADP + L-Glutamyl 5-phosphate (R00239, EC 2.7.2.11). Catalysed by glutamate 5-kinase: KH389_03730.
L-Glutamate <=> N-Acetyl-L-glutamate. Acetyl-CoA + L-Glutamate <=> CoA + N-Acetyl-L-glutamate (R00259, EC 2.3.1.1). Catalysed by glutamate N-acetyltransferase / amino-acid N-acetyltransferase: argJ (KH389_21960); amino-acid N-acetyltransferase: argA (KH389_25795).
N-Acetyl-L-glutamate <=> N-Acetyl-L-glutamate 5-phosphate. ATP + N-Acetyl-L-glutamate <=> ADP + N-Acetyl-L-glutamate 5-phosphate (R02649, EC 2.7.2.8). Catalysed by acetylglutamate kinase: argB (KH389_26540).
L-Glutamate + L-Aspartate 4-semialdehyde <=> 2-Oxoglutarate + L-2,4-Diaminobutanoate (R06977, EC 2.6.1.76). Catalysed by diaminobutyrate-2-oxoglutarate transaminase: KH389_09095.
Uroporphyrinogen I <=> Coproporphyrinogen I. Uroporphyrinogen I <=> Coproporphyrinogen I + 4 CO2 (R04972, EC 4.1.1.37). Catalysed by uroporphyrinogen decarboxylase: hemE.
Protoporphyrin <=> Magnesium protoporphyrin. ATP + Protoporphyrin + Magnesium cation + H2O <=> ADP + Orthophosphate + Magnesium protoporphyrin + 2 H+ (R03877, EC 6.6.1.1). Catalysed by magnesium chelatase subunit I: KH389_13595.
Heme <=> Heme O. Heme + H2O + trans,trans-Farnesyl diphosphate <=> Heme O + Diphosphate (R07411, EC 2.5.1.141). Catalysed by heme o synthase: KH389_00300, cyoE (KH389_04360).
Heme O <=> Heme A. Heme O + H2O + 2 Acceptor <=> Heme A + 2 Reduced acceptor (R07412, EC 1.17.99.9). Catalysed by heme a synthase: KH389_00295.
Heme <=> Biliverdin-IX-delta. Heme + 3 Reduced acceptor + 3 Oxygen <=> Biliverdin-IX-delta + CO + Fe2+ + 3 Acceptor + 3 H2O (R11816, EC 1.14.99.58). Catalysed by heme oxygenase (biliverdin-IX-beta and delta-forming): KH389_05255, KH389_15085; heme oxygenase (biliverdin-IX-beta and delta-forming): KH389_21900.
3-Phospho-D-glycerate <=> 3-Phospho-D-glyceroyl phosphate. ATP + 3-Phospho-D-glycerate <=> ADP + 3-Phospho-D-glyceroyl phosphate (R01512, EC 2.7.2.3). Catalysed by phosphoglycerate kinase: KH389_02110.
3-Phospho-D-glycerate <=> 3-Phosphonooxypyruvate. 3-Phospho-D-glycerate + NAD+ <=> 3-Phosphonooxypyruvate + NADH + H+ (R01513, EC 1.1.1.95). Catalysed by D-3-phosphoglycerate dehydrogenase / 2-oxoglutarate reductase: serA (KH389_25705).
Glycine <=> Hydrogen cyanide. Glycine + 2 Acceptor <=> Hydrogen cyanide + CO2 + 2 Reduced acceptor (R05704, EC 1.4.99.5). Catalysed by hydrogen cyanide synthase HcnA: hcnA (KH389_26990); hydrogen cyanide synthase HcnB: hcnB (KH389_26985); hydrogen cyanide synthase HcnC: hcnC (KH389_26980).
L-Serine <=> Pyruvate. L-Serine <=> Pyruvate + Ammonia (R00220, EC 4.3.1.17, 4.3.1.19). Catalysed by L-serine dehydratase: KH389_05195, KH389_25185; threonine dehydratase: KH389_07675, ilvA (KH389_13665), ilvA (KH389_25675); L-serine/L-threonine ammonia-lyase: KH389_13065.
L-Serine <=> O-Phospho-L-serine. O-Phospho-L-serine + H2O <=> L-Serine + Orthophosphate (R00582, EC 3.1.3.3). Catalysed by phosphoserine phosphatase: serB (KH389_02355); phosphoserine / homoserine phosphotransferase: thrH.
O-Phospho-L-serine <=> 3-Phosphonooxypyruvate. O-Phospho-L-serine + 2-Oxoglutarate <=> 3-Phosphonooxypyruvate + L-Glutamate (R04173, EC 2.6.1.52). Catalysed by phosphoserine aminotransferase: serC (KH389_19875).
L-Serine <=> L-Cysteine. L-Serine + Hydrogen sulfide <=> L-Cysteine + H2O (R00891, EC 4.2.1.22). Catalysed by cystathionine beta-synthase: KH389_03895.
L-Serine <=> L-Cystathionine. L-Serine + L-Homocysteine <=> L-Cystathionine + H2O (R01290, EC 4.2.1.22). Catalysed by cystathionine beta-synthase: KH389_03895.
L-Cystathionine <=> L-Cysteine. L-Cystathionine + H2O <=> L-Cysteine + Ammonia + 2-Oxobutanoate (R01001, EC 4.4.1.1). Catalysed by cystathionine gamma-lyase: KH389_03890.
L-Cystathionine <=> L-Homocysteine. L-Cystathionine + H2O <=> L-Homocysteine + Ammonia + Pyruvate (R01286, EC 4.4.1.13). Catalysed by cysteine-S-conjugate beta-lyase: metC (KH389_16100), metC (KH389_17460).
L-Homocysteine <=> L-Methionine. 5-Methyltetrahydrofolate + L-Homocysteine <=> Tetrahydrofolate + L-Methionine (R00946, EC 2.1.1.13). Catalysed by 5-methyltetrahydrofolate--homocysteine methyltransferase: metH (KH389_11135).
2-(2'-Methylthio)ethylmalic acid <=> 3-(2'-Methylthio)ethylmalic acid (R08620, EC 4.2.1.170). Catalysed by 3-isopropylmalate/(R)-2-methylmalate dehydratase large subunit: leuC.
2-Oxo-5-methylthiopentanoic acid <=> Homomethionine. 2-Oxo-5-methylthiopentanoic acid + L-Amino acid <=> Homomethionine + 2-Oxo acid (R08622, EC 2.6.1.-). Catalysed by branched-chain amino acid aminotransferase: KH389_09750.
L-Homocysteine <=> L-Methionine. 5-Methyltetrahydropteroyltri-L-glutamate + L-Homocysteine <=> Tetrahydropteroyltri-L-glutamate + L-Methionine (R04405, EC 2.1.1.14). Catalysed by 5-methyltetrahydropteroyltriglutamate--homocysteine methyltransferase: metE (KH389_03900), KH389_15975, KH389_15985.
D-Glycerate <=> 2-Phospho-D-glycerate. D-Glycerate + ATP <=> 2-Phospho-D-glycerate + ADP (R08572, EC 2.7.1.165). Catalysed by glycerate 2-kinase: KH389_13210; glycerate 2-kinase: KH389_08730.
2-Phospho-D-glycerate <=> Phosphoenolpyruvate. 2-Phospho-D-glycerate <=> Phosphoenolpyruvate + H2O (R00658, EC 4.2.1.11). Catalysed by enolase 1/2/3: eno (KH389_06040).
2-Phospho-D-glycerate <=> 3-Phospho-D-glycerate (R01518, EC 5.4.2.12). Catalysed by 2,3-bisphosphoglycerate-independent phosphoglycerate mutase: gpmI (KH389_01640).
Ammonia <=> Carbamoyl phosphate. ATP + Ammonia + HCO3- <=> ADP + Carbamoyl phosphate + H2O (R00150, EC 2.7.2.2). Catalysed by carbamate kinase: arcC (KH389_05220).
Ammonia <=> L-Glutamine. L-Glutamine + H2O <=> L-Glutamate + Ammonia (R00256, EC 3.5.1.38, 6.3.5.5). Catalysed by carbamoyl-phosphate synthase large subunit: KH389_01250, carB; carbamoyl-phosphate synthase small subunit: carA; glutamin-(asparagin-)ase: KH389_17985.
L-Proline <=> (S)-1-Pyrroline-5-carboxylate. L-Proline + NAD+ <=> (S)-1-Pyrroline-5-carboxylate + NADH + H+ (R01248, EC 1.5.1.2). Catalysed by pyrroline-5-carboxylate reductase: KH389_25405.
L-Proline <=> (S)-1-Pyrroline-5-carboxylate. L-Proline + NADP+ <=> (S)-1-Pyrroline-5-carboxylate + NADPH + H+ (R01251, EC 1.5.1.2). Catalysed by pyrroline-5-carboxylate reductase: KH389_25405.
L-Proline <=> (S)-1-Pyrroline-5-carboxylate. L-Proline + Quinone <=> (S)-1-Pyrroline-5-carboxylate + Hydroquinone (R01253, EC 1.5.5.2). Catalysed by RHH-type transcriptional regulator, proline utilization regulon repressor / proline dehydrogenase / delta 1-pyrroline-5-carboxylate dehydrogenase: putA (KH389_02190).
ATP + Glycerol <=> ADP + sn-Glycerol 3-phosphate (R00847, EC 2.7.1.30). Catalysed by glycerol kinase: glpK (KH389_21025).
Links Triacylglycerol and 1,2-Diacyl-sn-glycerol. Triacylglycerol + H2O <=> 1,2-Diacyl-sn-glycerol + Fatty acid (R02250, EC 3.1.1.3). Catalysed by triacylglycerol lipase: KH389_02620.
CDP-diacylglycerol <=> Phosphatidylserine. CDP-diacylglycerol + L-Serine <=> CMP + Phosphatidylserine (R01800, EC 2.7.8.8). Catalysed by CDP-diacylglycerol---serine O-phosphatidyltransferase: pssA (KH389_22955).
Phosphatidylserine <=> Phosphatidylethanolamine. Phosphatidylserine <=> Phosphatidylethanolamine + CO2 (R02055, EC 4.1.1.65). Catalysed by phosphatidylserine decarboxylase: psd (KH389_02360).
Phosphatidate <=> CDP-diacylglycerol. CTP + Phosphatidate <=> Diphosphate + CDP-diacylglycerol (R01799, EC 2.7.7.41). Catalysed by phosphatidate cytidylyltransferase: KH389_03260, KH389_05965.
Phosphatidate <=> 1-Acyl-sn-glycerol 3-phosphate. Phosphatidate + CoA <=> 1-Acyl-sn-glycerol 3-phosphate + Acyl-CoA (R02241, EC 2.3.1.51). Catalysed by 1-acyl-sn-glycerol-3-phosphate acyltransferase: KH389_00060, KH389_16995, KH389_19585.
